KBase model GCF_000009045.1: Pentose phosphate pathway
Organism: Bacillus subtilis subsp. subtilis str. 168
20 reactions and 20 genes.
The model file names no subsystems; reactions are grouped by the subsystem or pathway that their identifiers have in BiGG, VMH, KEGG or MetaCyc, so a group may be only a fragment of its pathway.

reaction | equation | compartment | EC | gene rule | PMID
beta-D-Glucose:NAD+ 1-oxoreductase | NAD + beta-D-Glucose <-> NADH + H+ + Gluconolactone | cytosol | 1.1.1.118, 1.1.1.47 | ycdF and gdh | -
beta-D-Glucose:NADP+ 1-oxoreductase | NADP + beta-D-Glucose <-> NADPH + H+ + Gluconolactone | cytosol | 1.1.1.119, 1.1.1.47 | gdh and ycdF | -
D-Glucono-1,5-lactone lactonohydrolase | H2O + Gluconolactone -> H+ + GLCN | cytosol | 3.1.1.17 | yvrE | -
ATP:D-Gluconate 6-phosphotransferase | ATP + GLCN <-> ADP + H+ + 6-Phospho-D-gluconate | cytosol | 2.7.1.12 | gntK | -
6-Phospho-D-gluconate:NADP+ 2-oxidoreductase (decarboxylating) | NADP + 6-Phospho-D-gluconate -> NADPH + CO2 + D-Ribulose5-phosphate | cytosol | 1.1.1.351, 1.1.1.44 | gntZ and gndA and yqeC | -
D-ribose-5-phosphate aldose-ketose-isomerase | ribose-5-phosphate <-> D-Ribulose5-phosphate | cytosol | 5.3.1.6 | rpiB | -
D-Ribulose-5-phosphate 3-epimerase | D-Ribulose5-phosphate <-> D-Xylulose5-phosphate | cytosol | 5.1.3.1 | rpe | -
Sedoheptulose-7-phosphate:D-glyceraldehyde-3-phosphate glycolaldehyde transferase | Glyceraldehyde3-phosphate + Sedoheptulose7-phosphate <-> ribose-5-phosphate + D-Xylulose5-phosphate | cytosol | 2.2.1.1 | tktA | -
ATP:D-ribose 5-phosphotransferase | ATP + D-Ribose <-> ADP + H+ + ribose-5-phosphate | cytosol | 2.7.1.15 | rbsK | -
ATP:D-ribose-5-phosphate diphosphotransferase | ATP + ribose-5-phosphate <-> AMP + H+ + PRPP | cytosol | 2.7.6.1 | prs | -
D-Ribose 1,5-phosphomutase | Ribose 1-phosphate <-> ribose-5-phosphate | cytosol | 5.4.2.2, 5.4.2.7 | deoB | -
D-arabino-hex-3-ulose-6-phosphate formaldehyde-lyase (D-ribulose-5-phosphate-forming) | Formaldehyde + D-Ribulose5-phosphate <-> D-arabino-6-Phospho-hex-3-ulose | cytosol | 4.1.2.43 | hxlA | -
ATP:2-dehydro-3-deoxy-D-gluconate 6-phosphotransferase | ATP + 2-keto-3-deoxygluconate <-> ADP + H+ + 2-Keto-3-deoxy-6-phosphogluconate | cytosol | 2.7.1.178, 2.7.1.45 | kdgK | -
2-dehydro-3-deoxy-D-gluconate-6-phosphate D-glyceraldehyde-3-phosphate-lyase | 2-Keto-3-deoxy-6-phosphogluconate <-> Pyruvate + Glyceraldehyde3-phosphate | cytosol | 4.1.2.-, 4.1.2.14 | kdgA | -
sedoheptulose-7-phosphate:D-glyceraldehyde-3-phosphate glyceronetransferase | Glyceraldehyde3-phosphate + Sedoheptulose7-phosphate <-> D-fructose-6-phosphate + D-Erythrose4-phosphate | cytosol | 2.2.1.2 | tal | -
2-deoxy-D-ribose-5-phosphate acetaldehyde-lyase (D-glyceraldehyde-3-phosphate-forming) | deoxyribose-5-phosphate <-> Acetaldehyde + Glyceraldehyde3-phosphate | cytosol | 4.1.2.4 | deoC | -
2-Deoxy-D-ribose 1-phosphate 1,5-phosphomutase | deoxyribose-1-phosphate <-> deoxyribose-5-phosphate | cytosol | 5.4.2.7 | deoB | -
Deoxyribokinase | ADP + H+ + deoxyribose-5-phosphate <-> ATP + Thyminose | cytosol | 2.7.1.15 | rbsK | -
beta-D-Glucose-6-phosphate:NADP+ 1-oxoreductase | NADP + beta-D-Glucose 6-phosphate <-> NADPH + H+ + 6-phospho-D-glucono-1-5-lactone | cytosol | 1.1.1.49 | zwf | -
6-Phospho-D-glucono-1,5-lactone lactonohydrolase | H2O + 6-phospho-D-glucono-1-5-lactone -> H+ + 6-Phospho-D-gluconate | cytosol | 3.1.1.31 | pgl | -

Genes: ycdF, gdh, kdgA, rpiB, rbsK, kdgK, rpe, hxlA, pgl, tal, deoB, deoC, prs, gntZ, gndA, yqeC, tktA, gntK, zwf, yvrE